De Novo Triacylglycerol Biosynthesis TG(18:1(11Z)/18:2(9Z,12Z)/20:4(8Z,11Z,14Z,17Z)) (SMP0021935, PW022810)

Organism: Homo sapiens
Category: Metabolic

Summary:
A triglyceride (TG, triacylglycerol, TAG, or triacylglyceride) is an ester derived from glycerol and three fatty acids. Triglycerides are the main constituents of body fat in humans and other animals, as well as vegetable fat. They are also present in the blood to enable the bidirectional transference of adipose fat and blood glucose from the liver, and are a major component of human skin oils. (Wikipedia) De novo biosynthesis of triglycerides is also known as the phosphatidic acid pathway, and it is mainly associated with the liver and adipose tissue. All membrane-localized enzymes are coloured dark green in the image. First, dihydroxyacetone phosphate (or glycerone phosphate) from glycolysis is used by the cytosolic enzyme glycerol-3-phosphate dehydrogenase [NAD(+)] to synthesize sn-glycerol 3-phosphate. Second, the mitochondrial outer membrane enzyme glycerol-3-phosphate acyltransferase esterifies an acyl-group to the sn-1 position of sn-glycerol 3-phosphate to form 1-acyl-sn-glycerol 3-phosphate (lysophosphatidic acid or LPA). The next three steps are localized to the endoplasmic reticulum membrane. The enzyme 1-acyl-sn-glycerol-3-phosphate acyltransferase converts LPA into phosphatidic acid (1,2-diacyl-sn-glycerol 3-phosphate) by esterifying an acyl-group to the sn-2 position of the glycerol backbone. Next, magnesium-dependent phosphatidate phosphatase catalyzes the conversion of phosphatidic acid into diacylglycerol. Last, the enzyme diacylglycerol O-acyltransferase synthesizes triacylglycerol from diacylglycerol and a fatty acyl-CoA.

Proteins:
Glycerol-3-phosphate acyltransferase 1, mitochondrial (GPAM, Q9HCL2); Glycerol-3-phosphate dehydrogenase [NAD(+)], cytoplasmic (GPD1, P21695); 1-acyl-sn-glycerol-3-phosphate acyltransferase alpha (AGPAT1, Q99943); Diacylglycerol O-acyltransferase 1 (DGAT1, O75907); Phosphatidate phosphatase LPIN1 (LPIN1, Q14693)

Metabolites:
Coenzyme A; DG(18:1(11Z)/18:2(9Z,12Z)/0:0); Dihydroxyacetone phosphate; Eicosatetraenoyl-CoA; Glycerol 3-phosphate; Hydrogen Ion; LPA(18:1(11Z)/0:0); Linoleoyl-CoA; NAD; NADH; PA(18:1(11Z)/18:2(9Z,12Z)); Phosphate; TG(18:1(11Z)/18:2(9Z,12Z)/20:4(8Z,11Z,14Z,17Z)); Water; cis-Vaccenoyl-CoA

Steps:
1. NADH + Dihydroxyacetone phosphate + Hydrogen Ion => NAD + Glycerol 3-phosphate; catalyst: Glycerol-3-phosphate dehydrogenase [NAD(+)], cytoplasmic (GPD1)
2. Glycerol 3-phosphate + cis-Vaccenoyl-CoA => Coenzyme A + LPA(18:1(11Z)/0:0); catalyst: Glycerol-3-phosphate acyltransferase 1, mitochondrial (GPAM)
3. Linoleoyl-CoA + LPA(18:1(11Z)/0:0) => Coenzyme A + PA(18:1(11Z)/18:2(9Z,12Z)); catalyst: 1-acyl-sn-glycerol-3-phosphate acyltransferase alpha (AGPAT1)
4. Water + PA(18:1(11Z)/18:2(9Z,12Z)) => DG(18:1(11Z)/18:2(9Z,12Z)/0:0) + Phosphate; catalyst: Phosphatidate phosphatase LPIN1 (LPIN1)
5. DG(18:1(11Z)/18:2(9Z,12Z)/0:0) + Eicosatetraenoyl-CoA => TG(18:1(11Z)/18:2(9Z,12Z)/20:4(8Z,11Z,14Z,17Z)) + Coenzyme A; catalyst: Diacylglycerol O-acyltransferase 1 (DGAT1)

Linked pathways:
Glycolysis via Dihydroxyacetone phosphate

References:
PMID 18238778, PMID 21873652, PMID 16214399, PMID 8944226, PMID 24549054, PMID 7772607, PMID 14702039, PMID 17974005